Lysine biosynthesis in Agrobacterium tumefaciens (strain C58 / ATCC 33970)
Subsystem of Path2Models BMID000000140765, a genome-scale metabolic model of Agrobacterium tumefaciens (strain C58 / ATCC 33970). It holds 15 reactions and 23 genes.
The model assigns no subsystems; reactions are grouped by the KEGG pathway of their KEGG reaction, so a group may be only a fragment of its pathway. Arrows are two-way because the pipeline did not curate directions.

- ATP + L-aspartate(1-) <-> 4-phosphonato-L-aspartic acid(2-) + ADP in the intracellular. ATP:L-aspartate 4-phosphotransferase (EC 2.7.2.4), encoded by ATU_RS19500 [Atu4172].
- H(+) + 4-phosphonato-L-aspartic acid(2-) + NADPH <-> L-aspartate 4-semialdehyde + NADP(+) + phosphate in the intracellular. L-Aspartate-4-semialdehyde:NADP+ oxidoreductase (phosphorylating) (EC 1.2.1.11), encoded by ATU_RS12135 [Atu2490].
- H(+) + NADH(2-) + L-aspartate 4-semialdehyde <-> L-homoserine zwitterion + NAD(+) in the intracellular. L-Homoserine:NAD+ oxidoreductase (EC 1.1.1.3), encoded by ATU_RS07805 [Atu1588].
- H(+) + L-aspartate 4-semialdehyde + NADPH <-> L-homoserine zwitterion + NADP(+) in the intracellular. L-homoserine:NADP+ oxidoreductase (EC 1.1.1.3), encoded by ATU_RS07805 [Atu1588].
- H(+) + NADPH + (S)-2,3-dihydrodipicolinate <-> (S)-2,3,4,5-tetrahydrodipicolinate(2-) + NADP(+) in the intracellular. 2,3,4,5-Tetrahydrodipicolinate:NADP+ oxidoreductase (EC 1.3.1.26), encoded by dapB [Atu0183].
- H(+) + NADH(2-) + (S)-2,3-dihydrodipicolinate <-> (S)-2,3,4,5-tetrahydrodipicolinate(2-) + NAD(+) in the intracellular. 2,3,4,5-Tetrahydrodipicolinate:NAD+ oxidoreductase (EC 1.3.1.26), encoded by dapB [Atu0183].
- H2O + (S)-2,3,4,5-tetrahydrodipicolinate(2-) + succinyl-CoA(5-) <-> CoA + L-2-succinylamino-6-oxoheptanedioate(3-) in the intracellular. Succinyl-CoA:2,3,4,5-tetrahydropyridine-2,6-dicarboxylate N-succinyltransferase (EC 2.3.1.117), encoded by dapD [Atu0371].
- L-2-succinylamino-6-oxoheptanedioate(3-) + L-glutamate <-> N-(3-carboxylatopropionyl)-LL-2,6-diaminopimelate(2-) + 2-oxoglutarate in the intracellular. N-Succinyl-L-2,6-diaminoheptanedioate:2-oxoglutarate amino-transferase (EC 2.6.1.17), encoded by ATU_RS02055 [Atu0428].
- succinate(2-) + (2S,6S)-2,6-diaminopimelic acid dizwitterion <-> N-(3-carboxylatopropionyl)-LL-2,6-diaminopimelate(2-) + H2O in the intracellular. N-Succinyl-LL-2,6-diaminoheptanedioate amidohydrolase (EC 3.5.1.18), encoded by dapE [Atu0370].
- pyruvate + L-aspartate 4-semialdehyde <-> H(+) + H2O + (4S)-4-hydroxy-2,3,4,5-tetrahydro-(2S)-dipicolinate in the intracellular. L-aspartate-4-semialdehyde hydro-lyase [adding pyruvate and cyclizing; (2S,4S)-4-hydroxy-2,3,4,5-tetrahydrodipicolinate-forming] (EC 4.3.3.-, 4.3.3.7), encoded by ATU_RS04425 [Atu0899] or dapA [Atu1024] or ATU_RS12195 [Atu2503] or ATU_RS18460 [Atu3960] or ATU_RS19575 [Atu4189] or ATU_RS21925 [Atu4675] or ATU_RS24275 [Atu5067] or ATU_RS25765 [Atu5394] or ATU_RS25780 [Atu5398] or ATU_RS26065 [Atu5457].
- H(+) + UDP-N-acetylmuramoyl-L-alanyl-D-glutamyl-6-carboxy-L-lysyl-D-alanyl-D-alanine + ADP + phosphate <-> UDP-N-acetylmuramoyl-L-alanyl-D-gamma-glutamyl-meso-2,6-diaminoheptanedioate(4-) + ATP + D-alanyl-D-alanine in the intracellular. UDP-N-acetylmuramoyl-L-alanyl-D-glutamyl-meso-2,6-diaminoheptanedioate:D-alanyl-D-alanine ligase(ADP-forming) (EC 6.3.2.10, 6.3.2.15), encoded by ATU_RS10245 [Atu2098].
- H(+) + UDP-N-acetylmuramoyl-L-alanyl-D-gamma-glutamyl-meso-2,6-diaminoheptanedioate(4-) + ADP + phosphate <-> ATP + meso-2,6-diaminopimelic acid dizwitterion + UDP-N-acetylmuramoyl-L-alanyl-D-glutamate(4-) in the intracellular. UDP-N-acetylmuramoyl-L-alanyl-D-glutamate:(L)-meso-2,6-diaminoheptanedioate gamma-ligase (ADP-forming) (EC 6.3.2.13), encoded by ATU_RS10250 [Atu2099].
- (2S,6S)-2,6-diaminopimelic acid dizwitterion <-> meso-2,6-diaminopimelic acid dizwitterion in the intracellular. LL-2,6-Diaminoheptanedioate 2-epimerase (EC 5.1.1.7), encoded by dapF [Atu2695].
- H(+) + meso-2,6-diaminopimelic acid dizwitterion <-> CO(2) + L-lysinium(1+) in the intracellular. meso-2,6-diaminoheptanedioate carboxy-lyase (L-lysine-forming) (EC 4.1.1.20), encoded by ATU_RS08205 [Atu1673] or lysA [Atu3601].
- H2O + but-1-ene-1,2,4-tricarboxylate <-> (2R)-homocitrate in the intracellular. 2-Hydroxybutane-1,2,4-tricarboxylate hydro-lyase (EC 4.2.1.114, 4.2.1.36, 4.2.1.79), encoded by acnA [Atu2685].